The Consensus Genome-Scale Metabolic Model of Yeast (hongzhonglu/digital_cell_course): Starch and sucrose metabolism
Organism: Saccharomyces cerevisiae S288C
13 reactions and 26 genes.

1. 1,3-beta-glucan synthase, EC 2.4.1.34
   UDP-D-glucose [cytoplasm] => (1->3)-beta-D-glucan [cell envelope] + H+ [cytoplasm] + UDP [cytoplasm]
   Genes: (RHO1 and FKS1) or (RHO1 and GSC2) or (RHO1 and FKS3)
   Evidence: PMID 7649185
   Note: MetaNetX ID curated (PR #220)

2. 1,6-beta-glucan synthase
   UDP-D-glucose [cytoplasm] => (1->6)-beta-D-glucan [cell envelope] + H+ [cytoplasm] + UDP [cytoplasm]
   Genes: SKN1 or KRE6
   Evidence: PMID 8321211

3. alpha,alpha-trehalase, EC 3.2.1.28
   H2O + trehalose => 2 D-glucose  (vacuole)
   Genes: ATH1 or NTH2

4. alpha,alpha-trehalose-phosphate synthase (UDP-forming), EC 2.4.1.15, 3.1.3.12
   D-glucose 6-phosphate + UDP-D-glucose => alpha,alpha-trehalose 6-phosphate + H+ + UDP  (cytoplasm)
   Genes: (TPS1 and TPS2 and TSL1) or (TPS1 and TPS2 and TPS3)
   Evidence: PMID 21623372
   Note: MetaNetX ID curated (PR #220)

5. trehalose-phosphatase, EC 2.4.1.15, 3.1.3.12
   alpha,alpha-trehalose 6-phosphate + H2O => phosphate + trehalose  (cytoplasm)
   Genes: (TPS1 and TPS2 and TSL1) or (TPS1 and TPS2 and TPS3)
   Evidence: PMID 21623372

6. alpha,alpha-trehalase, EC 3.2.1.28
   H2O + trehalose => 2 D-glucose  (cytoplasm)
   Genes: NTH1
   Evidence: PMID 8764988

7. exo-1,3-beta-glucan glucohydrase, EC 3.2.1.58, 3.2.1.6
   (1->3)-beta-D-glucan + H2O => D-glucose  (extracellular)
   Genes: EXG2 or BGL2 or EXG1 or DSE4 or SPR1
   Evidence: PMID 8458852

8. glucan 1,4-alpha-glucosidase, vacuole, EC 3.2.1.3
   glycogen + H2O => D-glucose  (vacuole)
   Genes: SGA1
   Evidence: PMID 11486014

9. glycogen (starch) synthase, EC 2.4.1.11, 2.4.1.186
   UDP-D-glucose => glycogen + H+ + UDP  (cytoplasm)
   Genes: (GSY1 and GLG2) or (GSY1 and GLG1) or (GLG2 and GSY2) or (GLG1 and GSY2)
   Evidence: PMID 8900126
   Note: MetaNetX ID curated (PR #220) | model.S(610,399) curated (PR #222)

10. glucan 1,4-alpha-glucosidase, EC 2.4.1.25, 3.2.1.33
   glycogen + H2O => D-glucose  (cytoplasm)
   Genes: GDB1
   Evidence: PMID 11094287

11. glycogen phosphorylase, EC 2.4.1.1
   glycogen + phosphate => D-glucose 1-phosphate  (cytoplasm)
   Genes: GPH1

12. sucrose hydrolyzing enzyme, EC 3.2.1.26
   H2O + sucrose => D-fructose + D-glucose  (extracellular)
   Genes: SUC2

13. alpha-glucosidase, EC 3.2.1.20
   H2O + 6-O-alpha-D-glucopyranosyl-D-fructofuranose => D-fructose + D-glucose  (cytoplasm)
   Note: added after the Biolog update (PR #149); sabiork:11700;6-O-alpha-D-glucopyranosyl-D-fructofuranose_C Source

Genes: RHO1, FKS1, GSC2, FKS3, SKN1, KRE6, ATH1, NTH2, NTH1, TPS1, TPS2, TSL1, TPS3, EXG2, BGL2, EXG1, DSE4, SPR1, GDB1, SGA1, GSY1, GLG2, GLG1, GSY2, GPH1, SUC2